Cardiolipin Biosynthesis CL(18:0/16:0/18:1(11Z)/16:0) (SMP0078140, PW079156)

Organism: Bos taurus
Category: Metabolite Pathway / Metabolic
Propagated by homology from SMP0027942

Reactions:
1. NADH + Dihydroxyacetone phosphate + Hydrogen Ion => NAD + Glycerol 3-phosphate; enzyme: Glycerol-3-phosphate dehydrogenase [NAD(+)], cytoplasmic (GPD1)
2. Stearoyl-CoA + Glycerol 3-phosphate => Coenzyme A + LPA(18:0/0:0); enzyme: Dihydroxyacetone phosphate acyltransferase (GNPAT)
3. LPA(18:0/0:0) + Palmityl-CoA => Coenzyme A + PA(18:0/16:0); enzyme: 1-acyl-sn-glycerol-3-phosphate acyltransferase delta (AGPAT4)
4. Transport: PA(18:0/16:0) [Mitochondrial Outer Membrane] => PA(18:0/16:0) [Mitochondrial Inner Membrane]
5. Cytidine triphosphate + PA(18:0/16:0) => Pyrophosphate + CDP-DG(18:0/16:0); enzyme: Phosphatidate cytidylyltransferase 2 (CDS2); EC 2.7.7.41
6. CDP-DG(18:0/16:0) + Glycerol 3-phosphate => Cytidine monophosphate + PGP(18:0/16:0); enzyme: CDP-diacylglycerol--glycerol-3-phosphate 3-phosphatidyltransferase, mitochondrial (PGS1); EC 2.7.8.5
7. Water + PGP(18:0/16:0) => PG(18:0/16:0) + Phosphate; enzyme: Protein tyrosine phosphatase, mitochondrial 1 (PTPMT1)
8. CDP-DG(18:1(11Z)/16:0) + PG(18:0/16:0) => Cytidine monophosphate + CL(18:0/16:0/18:1(11Z)/16:0); enzyme: CRLS1 protein (CRLS1)

Linked pathways:
Glycolysis via Dihydroxyacetone phosphate

Proteins:
Glycerol-3-phosphate dehydrogenase [NAD(+)], cytoplasmic (GPD1, Q5EA88); Phosphatidate cytidylyltransferase 2 (CDS2, A0JNC1); Dihydroxyacetone phosphate acyltransferase (GNPAT, A4IF87); CDP-diacylglycerol--glycerol-3-phosphate 3-phosphatidyltransferase, mitochondrial (PGS1, Q2KJ28); CRLS1 protein (CRLS1, A5PJS7); Protein tyrosine phosphatase, mitochondrial 1 (PTPMT1, Q2NKZ7); 1-acyl-sn-glycerol-3-phosphate acyltransferase delta (AGPAT4, Q5E9R2)

Metabolites:
CDP-DG(18:0/16:0); CDP-DG(18:1(11Z)/16:0); CL(18:0/16:0/18:1(11Z)/16:0); Coenzyme A; Cytidine monophosphate; Cytidine triphosphate; Dihydroxyacetone phosphate; Glycerol 3-phosphate; Hydrogen Ion; LPA(18:0/0:0); NAD; NADH; PA(18:0/16:0); PG(18:0/16:0); PGP(18:0/16:0); Palmityl-CoA; Phosphate; Pyrophosphate; Stearoyl-CoA; Water

Summary:
Cardiolipin (CL) is an important component of the inner mitochondrial membrane where it constitutes about 20% of the total lipid composition. It is essential for the optimal function of numerous enzymes that are involved in mitochondrial energy metabolism. (Wikipedia) Cardiolipin biosynthesis occurs mainly in the mitochondria, but there also exists an alternative synthesis route for CDP-diacylglycerol that takes place in the endoplasmic reticulum. This second route may supplement this pathway. All membrane-localized enzymes are coloured dark green in the image. First, dihydroxyacetone phosphate (or glycerone phosphate) from glycolysis is used by the cytosolic enzyme glycerol-3-phosphate dehydrogenase [NAD(+)] to synthesize sn-glycerol 3-phosphate. Second, the mitochondrial outer membrane enzyme glycerol-3-phosphate acyltransferase esterifies an acyl-group to the sn-1 position of sn-glycerol 3-phosphate to form 1-acyl-sn-glycerol 3-phosphate (lysophosphatidic acid or LPA). Third, the enzyme 1-acyl-sn-glycerol-3-phosphate acyltransferase converts LPA into phosphatidic acid (PA or 1,2-diacyl-sn-glycerol 3-phosphate) by esterifying an acyl-group to the sn-2 position of the glycerol backbone. PA is then transferred to the inner mitochondrial membrane to continue cardiolipin synthesis. Fourth, magnesium-dependent phosphatidate cytidylyltransferase catalyzes the conversion of PA into CDP-diacylglycerol. Fifth, CDP-diacylglycerol--glycerol-3-phosphate 3-phosphatidyltransferase synthesizes phosphatidylglycerophosphate (PGP). Sixth, phosphatidylglycerophosphatase and protein-tyrosine phosphatase dephosphorylates PGP to form phosphatidylglycerol (PG). Last, cardiolipin synthase catalyzes the synthesis of cardiolipin by transferring a phosphatidyl group from a second CDP-diacylglycerol to PG. It requires a divalent metal cation cofactor.

References:
PMID 22409430, PMID 16305752, PMID 19393038